Methionine and cysteine metabolism in Salmonella enterica subsp enterica serovar Typhi str ST0208
Subsystem of AGORA2 Salmonella enterica subsp enterica serovar Typhi str ST0208, a genome-scale metabolic model of Salmonella enterica subsp enterica serovar Typhi str ST0208, version 2.01. It holds 29 reactions and 37 genes.

reaction | equation | compartment | EC | gene rule | PMID
5MTHCYST: Methyltransferase | 5 Methyltetrahydropteroyltri L glutamate + S-Adenosyl-L-homocysteine + H+ <-> S-Adenosyl-L-methionine + Tetrahydropteroyltri L glutamate | cytosol | 2.1.1.- | WP_000154198.1 or Y3W_RS0106795 | -
AMTH3A3CPT: S-adenosyl-L-methionine:S-adenosyl-L-methionine 3-amino-3-carboxypropyltransferase | 3 S-Adenosyl-L-methionine <-> 3 5-Methylthioadenosine + 4 H+ + Nicotianamine | cytosol | - | Y3W_RS0121725 or WP_000097876.1 | -
AHC: Adenosylhomocysteinase | S-Adenosyl-L-homocysteine + H2O <-> Adenosine + L-homocysteine | cytosol | 3.3.1.1 | WP_001007162.1 | -
CYSTS: Cystathionine Beta-Synthase | L-homocysteine + L-serine -> L-cystathionine + H2O | cytosol | 4.2.1.22 | 1176487.3.4309_7.peg or 1176487.3.4319_5.peg | -
CYSTL: cystathionine b-lyase | L-cystathionine + H2O -> L-homocysteine + Ammonium + Pyruvate | cytosol | 4.4.1.8 | - | -
METS: Methionine Synthase | 5-Methyltetrahydrofolate + L-homocysteine -> H+ + L-methionine + 5,6,7,8-Tetrahydrofolate | cytosol | 2.1.1.13 | 1176487.3.3345.peg | -
METAT: Methionine Adenosyltransferase | ATP + H2O + L-methionine -> S-Adenosyl-L-methionine + phosphate + Diphosphate | cytosol | 2.5.1.6 | Y3W_RS0120915 | -
METGL: methionine g lyase | H2O + L-methionine -> 2-Oxobutanoate + Methanethiol + Ammonium | cytosol | 4.4.1.11 | Y3W_RS0115985 | -
SHSL4r: O-succinylhomoserine lyase (elimination), reversible | H2O + O-Succinyl-L-homoserine <-> 2-Oxobutanoate + H+ + Ammonium + Succinate | cytosol | 4.2.99.9 | WP_000197208.1 or Y3W_RS0121235 or Y3W_RS0108535 | -
SHSL1r: O-succinylhomoserine lyase reversible | L-cysteine + O-Succinyl-L-homoserine <-> L-cystathionine + H+ + Succinate | cytosol | 4.2.99.9 | Y3W_RS0108535 or WP_000197208.1 or Y3W_RS0121235 | -
METML: L-methionine methanethiol-lyase | L-methionine <-> 2-Aminobut-2-enoate + Methanethiol | cytosol | - | Y3W_RS0115985 | -
METSOXR1r: L-methionine-S-oxide reductase, reversible | L-Methionine Sulfoxide + Reduced thioredoxin <-> H2O + L-methionine + Oxidized thioredoxin | cytosol | 1.8.4.13, 1.8.4.14 | Y3W_RS0115040 | -
CYSS3r: cysteine synthase (Thiosulfate) | O-Acetyl-L-serine + Reduced thioredoxin + thiosulfate(2-) <-> Acetate + L-cysteine + H+ + Sulfite + Oxidized thioredoxin | cytosol | 2.5.1.47 | WP_000097876.1 or Y3W_RS0121725 | -
CYSDS: Cysteine Desulfhydrase | L-cysteine + H2O -> Hydrogen sulfide + Ammonium + Pyruvate | cytosol | 4.4.1.1 | WP_000130268.1 or Y3W_RS0102635 | -
CYSS: cysteine synthase | O-Acetyl-L-serine + Hydrogen sulfide -> Acetate + L-cysteine + H+ | cytosol | 2.5.1.47 | 1176487.3.4309_7.peg or 1176487.3.4319_5.peg | -
CYSTA: Cysteine Transaminase | 2-Oxoglutarate + L-cysteine <-> L-glutamate + 3-mercaptopyruvate | cytosol | 2.6.1.1, 2.6.1.3 | WP_000612083.1 | -
UNK3: 2-keto-4-methylthiobutyrate transamination | 2-keto-4-methylthiobutyrate + L-glutamate -> 2-Oxoglutarate + L-methionine | cytosol | 2.6.1.5, 2.6.1.57 | Y3W_RS0101425 | -
HMR_6515: 3-Mercaptopyruvate:Cyanide Sulfurtransferase | 3-mercaptopyruvate + Sulfite -> Pyruvate + thiosulfate(2-) | cytosol | 2.8.1.2 | WP_000090724.1 or Y3W_RS0110210 | -
SLBSL: 3-sulfolactate bisulfite-lyase | 3-Sulfolactate <-> H+ + Pyruvate + Sulfite | cytosol | - | WP_001237787.1 or Y3W_RS0100550 | -
MCLOR: 3-Mercaptolactate:NAD+ Oxidoreductase | 3-Mercaptolactate + NAD+ <-> H+ + 3-mercaptopyruvate + NADH | cytosol | 1.1.1.27 | Y3W_RS0108460 | -
MCPST: 3-Mercaptopyruvate Sulfurtransferase | hydrogen cyanide + 3-mercaptopyruvate -> H+ + Pyruvate + thiocyanate | cytosol | 2.8.1.2 | WP_000090724.1 or Y3W_RS0110210 | -
METB1: O-Acetyl-L-homoserine succinate-lyase (adding cysteine) | O-Acetyl-L-homoserine + L-cysteine -> Acetate + L-cystathionine + H+ | cytosol | 2.5.1.48 | 1176487.3.4226.peg | -
MTHPTGHM: 5 methyltetrahydropteroyltriglutamate homocysteine S methyltransferase | 5 Methyltetrahydropteroyltri L glutamate + L-homocysteine -> L-methionine + Tetrahydropteroyltri L glutamate | cytosol | 2.1.1.14 | 1176487.3.1356_18.peg | -
AHCYSNS_r: S-adenosylhomocysteine nucleosidase reversible | S-Adenosyl-L-homocysteine + H2O <-> Adenine + S-Ribosyl-L-homocysteine | cytosol | 3.2.2.9 | Y3W_RS0113160 and Y3W_RS0113160 | -
RHCCE: S-ribosylhomocysteine cleavage enzyme | S-Ribosyl-L-homocysteine -> 4,5-dihydroxy-2,3-pentanedione + L-homocysteine | cytosol | 4.4.1.21 | WP_001130194.1 or Y3W_RS0124255 | -
HSST: homoserine O-succinyltransferase | L-homoserine + Succinyl-CoA -> CoA + O-Succinyl-L-homoserine | cytosol | 2.3.1.46 | 1176487.3.3351.peg | -
RE3009C | Phosphoadenosine phosphosulfate + Reduced thioredoxin -> 2 H+ + adenosine 3,5-bismonophosphate(4-) + Sulfite + Oxidized thioredoxin | cytosol | - | (unknown gene and Y3W_RS0122235) or WP_000534681.1 | -
SERATi: Serine acetyltransferase (EC 2.3.1.30) | Acetyl-CoA + L-serine -> O-Acetyl-L-serine + CoA | cytosol | 2.3.1.30 | 1176487.3.1699_1.peg | -
r0060: L-Serine Ammonia-Lyase Ec:4.3.1.17 | L-serine -> Ammonium + Pyruvate | cytosol | 4.3.1.17 | WP_000622070.1 or ((Y3W_RS0122405 or Y3W_RS0107585 or Y3W_RS0102225 or Y3W_RS0122945) and (Y3W_RS0122945 or Y3W_RS0102225 or Y3W_RS0122405 or Y3W_RS0107585)) | -